metacyc_16_0_correct_with_REVERSE (sthiele/pyasp): trans-lycopene biosynthesis I
Organism: an organism or community that the file does not name
4 reactions.
The model file names no subsystems; reactions are grouped by the subsystem or pathway that their identifiers have in BiGG, VMH, KEGG or MetaCyc, so a group may be only a fragment of its pathway.

1. 15-cis-phytoene desaturase
   15-cis-phytoene: C40H64 + an oxidized electron acceptor: → all-trans phytofluene: C40H62 + a reduced electron acceptor:  (CCO-CYTOSOL)

2. all-trans phytofluene desaturase
   all-trans phytofluene: C40H62 + an oxidized electron acceptor: → all-trans-zeta-carotene: C40H60 + a reduced electron acceptor:  (CCO-CYTOSOL)

3. 2-step phytoene desaturase (ambiguous)
   all-trans-zeta-carotene: C40H60 + an oxidized electron acceptor: → all-trans neurosporene: C40H58 + a reduced electron acceptor:  (CCO-CYTOSOL)

4. all-trans-neurosporene desaturase
   all-trans neurosporene: C40H58 + an oxidized electron acceptor: → all-trans-lycopene: C40H56 + a reduced electron acceptor:  (CCO-CYTOSOL)